Ubiquinone and other terpenoid-quinone biosynthesis in Staphylococcus aureus subsp aureus IS 189
Subsystem of AGORA2 Staphylococcus aureus subsp aureus IS 189, a genome-scale metabolic model of Staphylococcus aureus subsp aureus IS 189, version 2.01. It holds 24 reactions and 13 genes.

- 4-hydroxybenzoate + all-trans-Octaprenyl diphosphate => 3-Octaprenyl-4-hydroxybenzoate + Diphosphate in the cytosol. Hydroxybenzoate octaprenyltransferase (EC 2.5.1.39), no gene assigned.
- 3-Octaprenyl-4-hydroxybenzoate + H+ => 2-Octaprenylphenol + CO2 in the cytosol. Octaprenyl-hydroxybenzoate decarboxylase (EC 4.1.1.-), no gene assigned.
- 2-Octaprenylphenol + 2 ATP + 3 H2O + NAD+ => 2-Octaprenyl-6-hydroxyphenol + 2 ADP + 3 H+ + NADH + 2 phosphate in the cytosol. 2-Octaprenylphenol hydroxylase (anaerobic), no gene assigned.
- 2-Octaprenyl-6-hydroxyphenol + S-Adenosyl-L-methionine => 2-Octaprenyl-6-methoxyphenol + S-Adenosyl-L-homocysteine + H+ in the cytosol. 2-octaprenyl-6-hydroxyphenol methylase (EC 2.1.1.222, 2.1.1.64), no gene assigned.
- 2-Octaprenyl-6-methoxyphenol + 2 ATP + 3 H2O + NAD+ => 2-Octaprenyl-6-methoxy-1,4-benzoquinol + 2 ADP + 3 H+ + NADH + 2 phosphate in the cytosol. 2-octaprenyl-6-methoxyphenol hydroxylase (anaerobic) (EC 1.14.13.-), no gene assigned.
- 2-Octaprenyl-6-methoxy-1,4-benzoquinol + S-Adenosyl-L-methionine => 2-Octaprenyl-3-methyl-6-methoxy- 1,4-benzoquinol + S-Adenosyl-L-homocysteine + H+ in the cytosol. 2-Octaprenyl-6-methoxy-benzoquinol methylase (EC 2.1.1.201), no gene assigned.
- 2-Octaprenyl-3-methyl-6-methoxy- 1,4-benzoquinol + 2 ATP + 3 H2O + NAD+ => 2-Octaprenyl-3-methyl-5-hydroxy-6-methoxy-1,4-benzoquinol + 2 ADP + 3 H+ + NADH + 2 phosphate in the cytosol. 2-Octaprenyl-3-methyl-6-methoxy-1,4-benzoquinol hydroxylase (anaerobic) (EC 1.14.13.-), no gene assigned.
- 2-Octaprenyl-3-methyl-5-hydroxy-6-methoxy-1,4-benzoquinol + S-Adenosyl-L-methionine => S-Adenosyl-L-homocysteine + H+ + Ubiquinol-8 in the cytosol. 3-Dimethylubiquinonol 3-methyltransferase (EC 2.1.1.64), no gene assigned.
- S-Adenosyl-L-homocysteine + Menaquinol 7 + NADP+ => 2-Demethylmenaquinone 7 + S-Adenosyl-L-methionine + NADPH in the cytosol. S-adenosylmethione,2-demthylmenaquinone methyltransferase (menaquinone 7), no gene assigned.
- 2-Demethylmenaquinone 7 + CO2 + NADH + Diphosphate => 1,4-Dihydroxy-2-naphthoate + all-trans-Heptaprenyl diphosphate + NAD+ in the cytosol. 1,4-dihydroxy-2-naphthoate polyprenyltransferase (EC 2.5.1.74), no gene assigned.
- 1,4-Dihydroxy-2-naphthoate + all-trans-Octaprenyl diphosphate => 2-Demethylmenaquinone 8 + CO2 + H+ + Diphosphate in the cytosol. 1,4-dihydroxy-2-naphthoate octaprenyltransferase, encoded by 904787.3.1839.peg.
- 2-Demethylmenaquinone 8 + S-Adenosyl-L-methionine <=> S-Adenosyl-L-homocysteine + H+ + Menaquinone 8 in the cytosol. S-adenosylmethione:2-demthylmenaquinone methyltransferase (menaquinone 8), encoded by 904787.3.1459.peg or 904787.3.2854.peg.
- 1,4-Dihydroxy-2-naphthoate + H+ + all-trans-Octaprenyl diphosphate => 2-Demethylmenaquinol 8 + CO2 + Diphosphate in the cytosol. 1,4-dihydroxy-2-naphthoate octaprenyltransferase (EC 2.5.1.74), no gene assigned.
- 2-Demethylmenaquinol 8 + S-Adenosyl-L-methionine => S-Adenosyl-L-homocysteine + H+ + Menaquinol 8 in the cytosol. S-adenosylmethione:2-demthylmenaquinole methyltransferase (menaquinone 8) (EC 2.1.1.163), no gene assigned.
- 2-Oxoglutarate + H+ + Isochorismate <=> 2-Succinyl-6-hydroxy-2,4-cyclohexadiene-1-carboxylate + CO2 + Pyruvate in the cytosol. 2 succinyl 6 hydroxy 2 4 cyclohexadiene 1 carboxylate synthase (EC 4.2.99.20, 2.2.1.9), no gene assigned.
- 2-Succinyl-6-hydroxy-2,4-cyclohexadiene-1-carboxylate => H2O + o-Succinylbenzoate in the cytosol. O-succinylbenzoate-CoA synthase (EC 4.2.1.-), encoded by 904787.3.1095.peg.
- ATP + CoA + o-Succinylbenzoate => AMP + Diphosphate + O-Succinylbenzoyl-CoA in the cytosol. o-succinylbenzoate-CoA ligase (EC 6.2.1.26), encoded by 904787.3.1096.peg or 904787.3.1097.peg.
- H+ + O-Succinylbenzoyl-CoA => 1,4-Dihydroxy-2-naphthoyl-CoA + H2O in the cytosol. 1,4-dihydroxy-2-naphthoyl-CoA synthase, encoded by IS189_1675.
- 1,4-Dihydroxy-2-naphthoyl-CoA + H2O => CoA + 1,4-Dihydroxy-2-naphthoate + H+ in the cytosol. 1,4-dihydroxy-2-naphthoyl-CoA hydrolase, encoded by 904787.3.60.peg.
- O-Succinylbenzoyl-CoA => CoA + 1,4-Dihydroxy-2-naphthoate in the cytosol. naphthoate synthase (EC 4.1.3.36), encoded by 904787.3.1834.peg.
- 4-hydroxybenzoate + Pyruvate <=> chorismate in the cytosol. 4-hydroxybenzoate:pyruvate ligase, reversible, no gene assigned.
- chorismate <=> Isochorismate in the cytosol. isochorismate synthase (EC 5.4.99.6), encoded by 904787.3.1838.peg.
- 2-Oxoglutarate + H+ + Isochorismate => 2-Succinyl-5-enolpyruvyl-6-hydroxy-3-cyclohexene-1-carboxylate + CO2 in the cytosol. 2-succinyl-5-enolpyruvyl-6-hydroxy-3-cyclohexene-1-carboxylic-acid synthase (EC 2.2.1.9), encoded by 904787.3.1836.peg or 904787.3.1837.peg.
- 2-Succinyl-5-enolpyruvyl-6-hydroxy-3-cyclohexene-1-carboxylate => 2-Succinyl-6-hydroxy-2,4-cyclohexadiene-1-carboxylate + Pyruvate in the cytosol. 2-succinyl-6-hydroxy-2,4-cyclohexadiene-1-carboxylate synthase (EC 4.2.99.20), encoded by 904787.3.1835.peg.